One subsystem of 1697781.0 (lanl/friendlyNets), a genome-scale metabolic model of Clostridia bacterium UC5.1-2E3: 3 reactions and 1 gene.
The model file names no subsystems; reactions are grouped by the subsystem or pathway that their identifiers have in BiGG, VMH, KEGG or MetaCyc, so a group may be only a fragment of its pathway.

reaction | equation | compartment | EC | gene rule | PMID
sn-Glycerol-3-phosphate:NADP+ 2-oxidoreductase | NADP + Glycerol-3-phosphate <=> NADPH + H+ + Glycerone-phosphate | cytosol | 1.1.1.94 | MCX7923818.1 | -
sn-Glycerol-3-phosphate:NAD+ 2-oxidoreductase | NAD + Glycerol-3-phosphate <=> NADH + H+ + Glycerone-phosphate | cytosol | 1.1.1.8, 1.1.1.94 | MCX7923818.1 | -
CTP:sn-glycerol-3-phosphate cytidylyltransferase | CTP + Glycerol-3-phosphate => PPi + CDPglycerol | cytosol | 2.7.7.39 | - | -

Subsystem: Glycerophospholipid metabolism